One subsystem of KBase model GCF_000754275.1, a genome-scale metabolic model of Pasteurella multocida: 3 reactions and 4 genes.
The model file names no subsystems; reactions are grouped by the subsystem or pathway that their identifiers have in BiGG, VMH, KEGG or MetaCyc, so a group may be only a fragment of its pathway.

1. ATP:D-fructose-6-phosphate 1-phosphotransferase, EC 2.7.1.11
   ATP + D-fructose-6-phosphate ⇌ ADP + H+ + D-fructose-1,6-bisphosphate  (cytosol)
   Genes: DR93_RS09855

2. D-Fructose-1,6-bisphosphate 1-phosphohydrolase, EC 3.1.3.11
   H2O + D-fructose-1,6-bisphosphate → Phosphate + D-fructose-6-phosphate  (cytosol)
   Genes: DR93_RS01575 or DR93_RS05150

3. D-fructose-1,6-bisphosphate D-glyceraldehyde-3-phosphate-lyase (glycerone-phosphate-forming), EC 4.1.2.13
   D-fructose-1,6-bisphosphate ⇌ Glycerone-phosphate + Glyceraldehyde3-phosphate  (cytosol)
   Genes: DR93_RS00360

Subsystem: Methane metabolism